Nucleotide interconversion in Bacillus mycoides AH621
Subsystem of AGORA2 Bacillus mycoides AH621, a genome-scale metabolic model of Bacillus mycoides AH621, version 2.01. It holds 77 reactions and 81 genes.

- 2,3-cyclic UMP(1-) + H2O -> 3-UMP(2-) + H+ in the cytosol. 2,3-Cyclic UMP 3-nucleotidohydrolase (EC 3.1.4.16), encoded by BCERE0007_RS16665 or WP_033716219.1 or BCERE0007_RS12620 or WP_002014977.1 or BCERE0007_RS18950 or WP_002013303.1.
- 2,3-Cyclic CMP + H2O -> 3-cmp + H+ in the cytosol. 2,3-Cyclic CMP 3-nucleotidohydrolase (EC 3.1.4.16), encoded by BCERE0007_RS16665 or WP_033716219.1 or BCERE0007_RS12620 or WP_002014977.1 or WP_002013303.1 or BCERE0007_RS18950.
- 2,3-Cyclic AMP + H2O -> 3-AMP(2-) + H+ in the cytosol. 2,3-Cyclic AMP 3-nucleotidohydrolase (EC 3.1.4.16), encoded by BCERE0007_RS16665 or WP_033716219.1 or WP_002014977.1 or BCERE0007_RS12620 or WP_002013303.1 or BCERE0007_RS18950.
- 2,3-Cyclic GMP + H2O -> 3-GMP + H+ in the cytosol. 2,3-Cyclic GMP 3-nucleotidohydrolase (EC 3.1.4.16), encoded by WP_033716219.1 or BCERE0007_RS16665 or BCERE0007_RS18950 or WP_002013303.1 or WP_002014977.1 or BCERE0007_RS12620.
- AMP + ATP <-> 2 ADP in the cytosol. Adenylate Kinase (EC 2.7.4.3), encoded by 526972.3.2090_17.peg.
- AMP + triphosphate(5-) <-> ADP + Diphosphate in the cytosol. adenylate kinase (Inorganic triphosphate) (EC 2.7.4.3), encoded by BCERE0007_RS00450 or WP_002009751.1.
- AMP + GTP <-> ADP + GDP in the cytosol. Adentylate Kinase (GTP) (EC 2.7.4.10, 2.7.4.4), encoded by 526972.3.2090_17.peg.
- ATP -> 3,5-cyclic AMP(1-) + Diphosphate in the cytosol. Adenylate Cyclase (EC 4.6.1.1), encoded by BCERE0007_RS05690 or BCERE0007_RS05690.
- ADPribose + H2O -> AMP + 2 H+ + alpha-D-Ribose 5-phosphate in the cytosol. ADPribose Diphosphatase (EC 3.6.1.13), encoded by WP_002012444.1 or WP_002014941.1 or BCERE0007_RS18795.
- H2O + adenosine 3,5-bismonophosphate(4-) -> AMP + phosphate in the cytosol. 3, 5-Bisphosphate Nucleotidase (EC 3.1.3.7, 3.1.3.97), no gene assigned.
- ATP + Cytidine -> ADP + CMP + H+ in the cytosol. ATPcytidine 5-Phosphotransferase (EC 2.7.1.213, 2.7.1.48), encoded by BCERE0007_RS20175 or (WP_002013531.1 or WP_002015274.1 or BCERE0007_RS13625 or WP_002013947.1 or WP_002165526.1 or BCERE0007_RS13420 or BCERE0007_RS14960 or BCERE0007_RS04670).
- Cytidine + GTP -> CMP + GDP + H+ in the cytosol. cytidine kinase (GTP) (EC 2.7.1.213, 2.7.1.48), encoded by BCERE0007_RS20175 or (WP_002013531.1 or BCERE0007_RS13625 or WP_002015274.1 or WP_002165526.1 or WP_002013947.1 or BCERE0007_RS13420 or BCERE0007_RS14960 or BCERE0007_RS04670).
- ATP + CMP <-> ADP + CDP in the cytosol. Cytidylate Kinase (CMP) (EC 2.7.4.14, 2.7.4.25), encoded by BCERE0007_RS07140 or WP_002011798.1.
- AMP + CTP <-> ADP + CDP in the cytosol. adenylate kinase (CTP), encoded by 526972.3.2090_17.peg.
- ATP + CDP <-> ADP + CTP in the cytosol. Nucleoside-Diphosphate Kinase (ATP:CDP) (EC 2.7.4.6), encoded by BCERE0007_RS07235 or WP_000415879.1.
- CTP + Reduced thioredoxin -> dCTP + H2O + Oxidized thioredoxin in the cytosol. ribonucleoside-triphosphate reductase (CTP) (EC 1.17.4.2), encoded by BCERE0007_RS16270 or WP_002014307.1.
- AMP + dCTP <-> ADP + dCDP in the cytosol. adenylate kinase (dCTP), encoded by 526972.3.2090_17.peg.
- ATP + dCMP <-> ADP + dCDP in the cytosol. Cytidylate Kinase (dCMP) (EC 2.7.4.13, 2.7.4.14, 2.7.4.25), encoded by WP_002011798.1 or BCERE0007_RS07140.
- ATP + dCDP <-> ADP + dCTP in the cytosol. Nucleoside-Diphosphate Kinase (ATP:dCDP) (EC 2.7.4.6), encoded by BCERE0007_RS07235 or WP_000415879.1.
- CDP + Reduced thioredoxin -> dCDP + H2O + Oxidized thioredoxin in the cytosol. Ribonucleoside-Diphosphate Reductase (CDP) (EC 1.17.4.1), encoded by BCERE0007_RS06170 and unknown gene and BCERE0007_RS06185.
- ATP + Deoxyuridine -> ADP + dUMP + H+ in the cytosol. Deoxyuridine Kinase (ATP:Deoxyuridine) (EC 2.7.1.145, 2.7.1.21), encoded by (WP_002016305.1 or BCERE0007_RS24660) or WP_002011691.1.
- dUMP + 5,10-Methylenetetrahydrofolate -> 7,8-Dihydrofolate + dTMP in the cytosol. Thymidylate Synthase (EC 2.1.1.45), encoded by 526972.3.3019_20.peg.
- ATP + dTMP -> ADP + dTDP in the cytosol. DTMP Kinase (EC 2.7.4.12, 2.7.4.13, 2.7.4.9), encoded by BCERE0007_RS00105 or WP_002009634.1.
- AMP + dTTP <-> ADP + dTDP in the cytosol. adenylate kinase (dTTP), encoded by 526972.3.2090_17.peg.
- ATP + dTDP <-> ADP + dTTP in the cytosol. Nucleoside-Diphosphate Kinase (ATP:dTDP) (EC 2.7.4.6), encoded by BCERE0007_RS07235 or WP_000415879.1.
- ATP + dUMP <-> ADP + dUDP in the cytosol. ATP:dUMP Phosphotransferase (EC 3.2.1.18), encoded by WP_002014492.1 or BCERE0007_RS16890.
- AMP + dUTP <-> ADP + dUDP in the cytosol. adenylate kinase (dUTP), encoded by 526972.3.2090_17.peg.
- ATP + dUDP <-> ADP + dUTP in the cytosol. Nucleoside-Diphosphate Kinase (ATP:dUDP) (EC 2.7.4.6), encoded by BCERE0007_RS07235 or WP_000415879.1.
- Deoxyuridine + phosphate <-> 2-Deoxy-D-ribose 1-phosphate + uracil in the cytosol. Deoxyuridine Phosphorylase (EC 2.4.2.1, 2.4.2.2, 2.4.2.3, 2.4.2.4), encoded by (BCERE0007_RS18755 or BCERE0007_RS06975 or BCERE0007_RS22895) or (BCERE0007_RS08280 or WP_002165965.1 or BCERE0007_RS18750 or WP_002067030.1) or (WP_000110704.1 or WP_001078443.1).
- H2O + Inosine -> Hypoxanthine + D-ribose in the cytosol. Inosine hydrolase (EC 3.2.2.8), encoded by (BCERE0007_RS16430 or WP_002013369.1 or BCERE0007_RS12320 or BCERE0007_RS10890 or BCERE0007_RS12850 or BCERE0007_RS08305 or WP_002016065.1 or BCERE0007_RS23675) or WP_002015480.1.
- H2O + Hypoxanthine + O2 -> Hydrogen peroxide + Xanthine in the cytosol. Hypoxanthine:Oxygen Oxidoreductase (EC 1.17.3.2), encoded by WP_002014307.1.
- phosphate + xanthosine <-> alpha-D-Ribose 1-phosphate + Xanthine in the cytosol. Purine-Nucleoside Phosphorylase (Xanthosine) (EC 2.4.2.-, 2.4.2.1), encoded by (BCERE0007_RS22895 or BCERE0007_RS18755 or BCERE0007_RS06975) or (WP_000110704.1 or WP_001078443.1).
- Adenosine + phosphate <-> Adenine + alpha-D-Ribose 1-phosphate in the cytosol. Purine-Nucleoside Phosphorylase (Adenosine) (EC 2.4.2.1), encoded by (BCERE0007_RS22895 or BCERE0007_RS06975 or BCERE0007_RS18755) or (WP_001078443.1 or WP_000110704.1).
- Adenine + H2O + H+ -> Hypoxanthine + Ammonium in the cytosol. adenine deaminase (EC 3.5.4.2), encoded by WP_002013551.1 or BCERE0007_RS13500.
- ATP + GDP <-> ADP + GTP in the cytosol. Nucleoside-Diphosphate Kinase (ATP:GDP) (EC 2.7.4.6), encoded by BCERE0007_RS07235 or WP_000415879.1.
- ATP + dIDP <-> ADP + dITP(4-) in the cytosol. Nucleoside-Diphosphate Kinase (ATP:DIDP) (EC 2.7.4.6), encoded by WP_000415879.1.
- ATP + UDP <-> ADP + UTP in the cytosol. Nucleoside-Diphosphate Kinase (ATP:UDP) (EC 2.7.4.6), encoded by 526972.3.2380_16.peg.
- ATP + Ammonium + UTP -> ADP + CTP + 2 H+ + phosphate in the cytosol. CTP Synthase (NH3) (EC 6.3.4.2), encoded by (BCERE0007_RS24710 or WP_002012853.1) or (BCERE0007_RS21310 or WP_002164979.1).
- Cytidine + UTP -> CMP + H+ + UDP in the cytosol. UTPcytidine 5-phosphotransferase (EC 2.7.1.48), encoded by BCERE0007_RS20175 or (WP_002165526.1 or WP_002013947.1 or WP_002015274.1 or BCERE0007_RS13625 or WP_002013531.1 or BCERE0007_RS04670 or BCERE0007_RS14960 or BCERE0007_RS13420).
- Reduced thioredoxin + UTP -> dUTP + H2O + Oxidized thioredoxin in the cytosol. ribonucleoside-triphosphate reductase (UTP) (EC 1.17.4.2), encoded by BCERE0007_RS16270 or WP_002014307.1.
- AMP + UTP <-> ADP + UDP in the cytosol. Uridine triphosphate:AMP phosphotransferase (EC 2.7.4.10), encoded by 526972.3.2090_17.peg.
- ATP + Nucleoside phosphate <-> ADP + Nucleoside diphosphate in the cytosol. ATP:nucleoside-phosphate phosphotransferase, encoded by BCERE0007_RS16890 or WP_002014492.1.
- H2O + Nucleoside triphosphate <-> H+ + Nucleoside diphosphate + phosphate in the cytosol. NTP phosphohydrolase, encoded by WP_002143277.1.
- AMP + H2O -> Adenosine + phosphate in the cytosol. 5-Nucleotidase (AMP) (EC 3.1.3.5), encoded by BCERE0007_RS18825.
- Adenosine + ATP -> ADP + AMP + H+ in the cytosol. Adenosine Kinase (EC 2.7.1.20, 2.7.1.74), encoded by WP_002164997.1 or BCERE0007_RS21085.
- ADP + Reduced thioredoxin -> dADP + H2O + Oxidized thioredoxin in the cytosol. Ribonucleoside-Diphosphate Reductase (ADP) (EC 1.17.4.1), encoded by BCERE0007_RS06185 and BCERE0007_RS06170 and unknown gene.
- AMP + dATP <-> ADP + dADP in the cytosol. adenylate kinase (dATP), encoded by 526972.3.2090_17.peg.
- dATP + GMP <-> dADP + GDP in the cytosol. guanylate kinase (GMPdATP) (EC 2.7.4.8), encoded by WP_002014492.1 or BCERE0007_RS16890.
- ATP + dADP <-> ADP + dATP in the cytosol. Nucleoside-Diphosphate Kinase (ATP:dADP) (EC 2.7.4.6), encoded by BCERE0007_RS07235 or WP_000415879.1.
- ATP + dAMP(2-) <-> ADP + dADP in the cytosol. ATP:AMP Phosphotransferase Ec:2.7.4.11, encoded by WP_002009751.1 or BCERE0007_RS00450.
- GDP + Reduced thioredoxin -> dGDP + H2O + Oxidized thioredoxin in the cytosol. Ribonucleoside-Diphosphate Reductase (GDP) (EC 1.17.4.1), encoded by BCERE0007_RS06185 and unknown gene and BCERE0007_RS06170.
- AMP + dGTP <-> ADP + dGDP in the cytosol. adenylate kinase (dGTP), encoded by 526972.3.2090_17.peg.
- ATP + dGMP <-> ADP + dGDP in the cytosol. Deoxyguanylate Kinase (dGMP:ATP) (EC 2.7.4.12, 2.7.4.13, 2.7.4.8), encoded by (WP_002014492.1 or BCERE0007_RS16890) or (BCERE0007_RS16890 or WP_002014492.1).
- ATP + dGDP <-> ADP + dGTP in the cytosol. Nucleoside-Diphosphate Kinase (ATP:dGDP) (EC 2.7.4.6), encoded by BCERE0007_RS07235 or WP_000415879.1.
- Reduced thioredoxin + UDP -> dUDP + H2O + Oxidized thioredoxin in the cytosol. Ribonucleoside-Diphosphate Reductase (UDP) (EC 1.17.4.1), encoded by unknown gene and BCERE0007_RS06170 and BCERE0007_RS06185.
- ATP + Reduced thioredoxin -> dATP + H2O + Oxidized thioredoxin in the cytosol. ribonucleoside-triphosphate reductase (ATP) (EC 1.17.4.2), encoded by BCERE0007_RS16270 or WP_002014307.1.
- GTP + Reduced thioredoxin -> dGTP + H2O + Oxidized thioredoxin in the cytosol. ribonucleoside-triphosphate reductase (GTP) (EC 1.17.4.2), encoded by BCERE0007_RS16270 or WP_002014307.1.
- ATP + H+ + sulfate -> 5-adenylyl sulfate(2-) + Diphosphate in the cytosol. Sulfate Adenylyltransferase (EC 2.7.7.4), encoded by 526972.3.1513_4.peg or 526972.3.1515_11.peg.
- 5-adenylyl sulfate(2-) + ATP -> ADP + H+ + Phosphoadenosine phosphosulfate in the cytosol. Adenylyl-Sulfate Kinase (EC 2.7.1.25), encoded by 526972.3.2283.peg.
- ATP + Thymidine -> ADP + dTMP + H+ in the cytosol. Thymidine Kinase (ATP:Thymidine) (EC 2.7.1.145, 2.7.1.21), encoded by (BCERE0007_RS24660 or WP_002016305.1) or WP_002011691.1.
- ATP + UMP -> ADP + UDP in the cytosol. uridylate kinase (UMP) (EC 2.7.4.22), encoded by 526972.3.2696_15.peg or 526972.3.4528_15.peg.
- L-aspartate + GTP + IMP -> N6-(1,2-Dicarboxyethyl)-AMP + GDP + 2 H+ + phosphate in the cytosol. Adenylosuccinate Synthase (EC 6.3.4.4), encoded by 526972.3.446.peg.
- Cytidine + ITP(3-) -> CMP + H+ + IDP(3-) in the cytosol. ITPcytidine 5-phosphotransferase (EC 2.7.4.14), encoded by BCERE0007_RS07140 or WP_002011798.1.
- ATP + IDP(3-) <-> ADP + ITP(3-) in the cytosol. Nucleoside-Diphosphate Kinase (ATP:IDP) (EC 2.7.4.6), encoded by BCERE0007_RS07235 or WP_000415879.1.
- ATP + 2-deoxyadenosine -> ADP + dAMP(2-) + H+ in the cytosol. Deoxyadenosine Kinase (EC 2.7.1.145, 2.7.1.74, 2.7.1.76), encoded by (BCERE0007_RS00050 or BCERE0007_RS00045) and (WP_002009621.1 or BCERE0007_RS00045 or BCERE0007_RS00050).
- dAMP(2-) + H2O -> 2-deoxyadenosine + phosphate in the cytosol. 5-Nucleotidase (dAMP) (EC 3.1.3.5, 3.1.3.89), encoded by BCERE0007_RS18825.
- ATP + GMP <-> ADP + GDP in the cytosol. Guanylate Kinase (GMP:ATP) (EC 2.7.4.8), encoded by (BCERE0007_RS16890 or WP_002014492.1) or (BCERE0007_RS16890 or WP_002014492.1).
- GMP + 2 H+ + NADPH -> IMP + NADP+ + Ammonium in the cytosol. GMP Reductase (EC 1.7.1.7), encoded by 526972.3.435.peg.
- H2O + IMP + NAD+ -> H+ + NADH + Xanthosine 5-phosphate in the cytosol. IMP Dehydrogenase (EC 1.1.1.205), encoded by 526972.3.5453_19.peg.
- ATP + L-glutamine + H2O + Xanthosine 5-phosphate -> AMP + L-glutamate + GMP + 2 H+ + Diphosphate in the cytosol. GMP Synthase (EC 6.3.5.2), encoded by 526972.3.2_17.peg.
- GMP + H2O -> Guanosine + phosphate in the cytosol. 5-Nucleotidase (GMP) (EC 3.1.3.5), encoded by BCERE0007_RS18825.
- Guanosine + H2O -> Guanine + D-ribose in the cytosol. Guanosine ribohydrolase (EC 3.2.2.1), encoded by WP_002016065.1 or BCERE0007_RS08305 or BCERE0007_RS23675 or WP_002013369.1 or BCERE0007_RS16430 or BCERE0007_RS12850 or BCERE0007_RS10890 or BCERE0007_RS12320.
- Guanosine + H2O + H+ <-> Ammonium + xanthosine in the cytosol. Guanosine Aminohydrolase (EC 3.5.4.15), encoded by BCERE0007_RS06825 or WP_002086731.1.
- H2O + xanthosine -> D-ribose + Xanthine in the cytosol. Xanthosine hydrolase (EC 3.2.2.8), encoded by BCERE0007_RS12320 or BCERE0007_RS12850 or BCERE0007_RS10890 or BCERE0007_RS16430 or WP_002013369.1 or BCERE0007_RS23675 or BCERE0007_RS08305 or WP_002016065.1.
- H2O + Xanthosine 5-phosphate -> phosphate + xanthosine in the cytosol. 5-Nucleotidase (XMP) (EC 3.1.3.5), encoded by BCERE0007_RS18825.
- dGMP + H2O -> Deoxyguanosine + phosphate in the cytosol. 5-Nucleotidase (dGMP) (EC 3.1.3.5, 3.1.3.89), encoded by BCERE0007_RS18825.
- ATP + Deoxyguanosine -> ADP + dGMP + H+ in the cytosol. ATP:Deoxyguanosine 5-Phosphotransferase (EC 2.7.1.113), encoded by ((BCERE0007_RS00050 or BCERE0007_RS00045) and (BCERE0007_RS00050 or BCERE0007_RS00045 or WP_002009621.1)) or (BCERE0007_RS00050 or BCERE0007_RS00045 or WP_002009621.1).

Genes: BCERE0007_RS16665, WP_033716219.1, BCERE0007_RS12620, WP_002014977.1, BCERE0007_RS18950, WP_002013303.1, WP_002013551.1, BCERE0007_RS13500, 526972.3.2090_17.peg, BCERE0007_RS00450, WP_002009751.1, BCERE0007_RS05690, WP_002164997.1, BCERE0007_RS21085, WP_002012444.1, WP_002014941.1, BCERE0007_RS18795, 526972.3.2283.peg, 526972.3.446.peg, BCERE0007_RS24710, WP_002012853.1, BCERE0007_RS21310, WP_002164979.1, BCERE0007_RS20175, WP_002013531.1, WP_002015274.1, BCERE0007_RS13625, WP_002013947.1, WP_002165526.1, BCERE0007_RS13420, BCERE0007_RS14960, BCERE0007_RS04670, BCERE0007_RS07140, WP_002011798.1, BCERE0007_RS00050, BCERE0007_RS00045, WP_002009621.1, WP_002014492.1, BCERE0007_RS16890, BCERE0007_RS00105, WP_002009634.1, WP_002016305.1, BCERE0007_RS24660, WP_002011691.1, BCERE0007_RS18755, BCERE0007_RS06975, BCERE0007_RS22895, BCERE0007_RS08280, WP_002165965.1, BCERE0007_RS18750, WP_002067030.1, WP_000110704.1, WP_001078443.1, 526972.3.435.peg, 526972.3.2_17.peg, WP_002016065.1, BCERE0007_RS08305, BCERE0007_RS23675, WP_002013369.1, BCERE0007_RS16430, BCERE0007_RS12850, BCERE0007_RS10890, BCERE0007_RS12320, 526972.3.5453_19.peg, WP_002015480.1, BCERE0007_RS07235, WP_000415879.1, 526972.3.2380_16.peg, BCERE0007_RS18825, WP_002143277.1, BCERE0007_RS06185, BCERE0007_RS06170, BCERE0007_RS16270, WP_002014307.1, 526972.3.1513_4.peg, 526972.3.1515_11.peg, 526972.3.3019_20.peg, 526972.3.2696_15.peg, 526972.3.4528_15.peg, BCERE0007_RS06825, WP_002086731.1